Fatty acid oxidation in an organism or community that the file does not name (part 2 of 3)
Subsystem of Skeletal Muscle ['T1(81439)'] (ACabbia/tissueModels-distance), a genome-scale metabolic model of an organism or community that the file does not name. It holds 437 reactions and 64 genes.
The model file names no subsystems; reactions are grouped by the subsystem or pathway that their identifiers have in BiGG, VMH, KEGG or MetaCyc, so a group may be only a fragment of its pathway.

166. fatty acid beta oxidation(C10:1-->C10:2)m (FAOXC101C102m)
   cis-dec-4-enoyl-CoA + FAD → (2-trans,4-cis)-deca-2,4-dienoyl-CoA + FADH2(2-)  (mitochondrion)
   Genes: HGNC:119 or HGNC:89

167. isomerization trans(C12:2)m (FAOXTC122m)
   4 H+ + (3Z,6Z)-dodecadienoyl-CoA(4-) → (2-trans,6-cis)-dodeca-2,6-dienoyl-CoA  (mitochondrion)
   Genes: HGNC:2703

168. Beta oxidation of long chain fatty acid (FAOXC183_6Z_9Z_12Zm)
   coenzyme A(4-) + FAD + H2O + gamma-linolenoyl-CoA(4-) + NAD(1-) → acetyl-CoA(4-) + C16:3 fatty acyl-coa, derived from C18:3 + FADH2(2-) + H+ + NADH(2-)  (mitochondrion)
   Genes: (HGNC:21497 and HGNC:4801 and HGNC:4803) or (HGNC:4801 and HGNC:4803 and HGNC:88) or (HGNC:4801 and HGNC:4803 and HGNC:89) or (HGNC:4801 and HGNC:4803 and HGNC:92)

169. Beta oxidation of long chain fatty acid (FAOXC163_4Z_7Z_10Zm)
   C16:3 fatty acyl-coa, derived from C18:3 + coenzyme A(4-) + FAD + H2O + NAD(1-) + NADPH(4-) → acetyl-CoA(4-) + C14:2 fatty acyl-coa, derived from C18:3 + FADH2(2-) + NADH(2-) + NADP(3-)  (mitochondrion)
   Genes: (HGNC:14601 and HGNC:21497 and HGNC:2753 and HGNC:4801 and HGNC:4803) or (HGNC:14601 and HGNC:2753 and HGNC:4801 and HGNC:4803 and HGNC:88) or (HGNC:14601 and HGNC:2753 and HGNC:4801 and HGNC:4803 and HGNC:89) or (HGNC:14601 and HGNC:2753 and HGNC:4801 and HGNC:4803 and HGNC:92) or (HGNC:21497 and HGNC:2703 and HGNC:2753 and HGNC:4801 and HGNC:4803) or (HGNC:2703 and HGNC:2753 and HGNC:4801 and HGNC:4803 and HGNC:88) or (HGNC:2703 and HGNC:2753 and HGNC:4801 and HGNC:4803 and HGNC:89) or (HGNC:2703 and HGNC:2753 and HGNC:4801 and HGNC:4803 and HGNC:92)

170. Beta oxidation of long chain fatty acid (FAOXC142_5Z_8Zm)
   C14:2 fatty acyl-coa, derived from C18:3 + coenzyme A(4-) + FAD + H2O + NAD(1-) → acetyl-CoA(4-) + C12:2 fatty acyl-coa, derived from C18:3 + FADH2(2-) + H+ + NADH(2-)  (mitochondrion)
   Genes: (HGNC:21497 and HGNC:4801 and HGNC:4803) or (HGNC:4801 and HGNC:4803 and HGNC:88) or (HGNC:4801 and HGNC:4803 and HGNC:89) or (HGNC:4801 and HGNC:4803 and HGNC:92)

171. Beta oxidation of long chain fatty acid (FAOXC122_3Z_6Zm)
   C12:2 fatty acyl-coa, derived from C18:3 + coenzyme A(4-) + H2O + NAD(1-) → acetyl-CoA(4-) + cis-dec-4-enoyl-CoA + H+ + NADH(2-)  (mitochondrion)
   Genes: (HGNC:14601 and HGNC:4801 and HGNC:4803) or (HGNC:2703 and HGNC:4801 and HGNC:4803)

172. Beta oxidation of fatty acid (FAOXC101_4Zm)
   cis-dec-4-enoyl-CoA + coenzyme A(4-) + FAD + H2O + NAD(1-) + NADPH(4-) → acetyl-CoA(4-) + FADH2(2-) + NADH(2-) + NADP(3-) + octanoyl-CoA(4-)  (mitochondrion)
   Genes: (HGNC:14601 and HGNC:2753 and HGNC:4801 and HGNC:4803 and HGNC:88) or (HGNC:14601 and HGNC:2753 and HGNC:4801 and HGNC:4803 and HGNC:89) or (HGNC:14601 and HGNC:2753 and HGNC:4801 and HGNC:4803 and HGNC:92) or (HGNC:2703 and HGNC:2753 and HGNC:4801 and HGNC:4803 and HGNC:88) or (HGNC:2703 and HGNC:2753 and HGNC:4801 and HGNC:4803 and HGNC:89) or (HGNC:2703 and HGNC:2753 and HGNC:4801 and HGNC:4803 and HGNC:92)

173. Beta oxidation of fatty acid (FAOXC2051843m)
   coenzyme A(4-) + H2O + NAD(1-) + (5Z,8Z,11Z,14Z,17Z)-icosapentaenoyl-CoA(4-) → acetyl-CoA(4-) + H+ + NADH(2-) + (6Z,9Z,12Z,15Z)-octadecatetraenoyl-CoA(4-)  (mitochondrion)
   Genes: HGNC:89 or HGNC:90

174. fatty acid beta oxidation(C18:4-->C16:4)m (FAOXC184C164m)
   coenzyme A(4-) + FAD + H2O + NAD(1-) + (6Z,9Z,12Z,15Z)-octadecatetraenoyl-CoA(4-) → 4,7,10,13-hexadecatetraenoylcoa + acetyl-CoA(4-) + FADH2(2-) + H+ + NADH(2-)  (mitochondrion)
   Genes: HGNC:4801 and HGNC:4803 and HGNC:92

175. fatty acid beta oxidation(C16:4-->C16:5)m (FAOXC164C165m)
   4,7,10,13-hexadecatetraenoylcoa + FAD → FADH2(2-) + 2,4,7,10,13-hexadecapentenoylcoa  (mitochondrion)
   Genes: HGNC:92

176. fatty acid beta oxidation (C16:5-->C16:4)m (FAOXC165C164m)
   H+ + 2,4,7,10,13-hexadecapentenoylcoa + NADPH(4-) → 3,7,10,13-hexadecatetraenoylcoa + NADP(3-)  (mitochondrion)
   Genes: HGNC:2753

177. isomerization(C16:4)m (FAOXC164m)
   3,7,10,13-hexadecatetraenoylcoa → 2,7,10,13-hexadecatetraenoylcoa  (mitochondrion)
   Genes: HGNC:2703

178. fatty acid beta oxidation(C16:4-->C14:3)m (FAOXC164C143m)
   2,7,10,13-hexadecatetraenoylcoa + coenzyme A(4-) + H2O + NAD(1-) → 5,8,11-tetradecatrienoylcoa + acetyl-CoA(4-) + H+ + NADH(2-)  (mitochondrion)
   Genes: HGNC:4801 and HGNC:4803

179. fatty acid beta oxidation(C14:3-->C12:3)m (FAOXC143C123m)
   5,8,11-tetradecatrienoylcoa + coenzyme A(4-) + FAD + H2O + NAD(1-) → 3,6,9-dodecatrienoylcoa + acetyl-CoA(4-) + FADH2(2-) + H+ + NADH(2-)  (mitochondrion)
   Genes: HGNC:4801 and HGNC:4803 and HGNC:92

180. isomerization(C12:3)m (FAOXC123m)
   3,6,9-dodecatrienoylcoa → 2,6,9-dodecatrienoylcoa  (mitochondrion)
   Genes: HGNC:2703

181. fatty acid beta oxidation(C12:3-->C10:2)m (FAOXC123C102m)
   2,6,9-dodecatrienoylcoa + coenzyme A(4-) + H2O + NAD(1-) → acetyl-CoA(4-) + 4,7-decadienoylcoa + H+ + NADH(2-)  (mitochondrion)
   Genes: HGNC:3151 and HGNC:4799 and HGNC:83

182. fatty acid beta oxidation(C10:2-->C10:3)m (FAOXC102C103m)
   4,7-decadienoylcoa + FAD → 2,4,7-decatrienoylcoa + FADH2(2-)  (mitochondrion)
   Genes: HGNC:89

183. fatty acid beta oxidation(C10:3-->C10:2)m (FAOXC103C102m)
   2,4,7-decatrienoylcoa + H+ + NADPH(4-) → 3,7-decadienoylcoa + NADP(3-)  (mitochondrion)
   Genes: HGNC:2753

184. isomerization(C10:2)m (FAOXC102m)
   3,7-decadienoylcoa → 2,7-decadienoylcoa  (mitochondrion)
   Genes: HGNC:2703

185. fatty acid beta oxidation(C10:2-->C8:1)m (FAOXC102C81m)
   2,7-decadienoylcoa + coenzyme A(4-) + H2O + NAD(1-) → acetyl-CoA(4-) + H+ + NADH(2-) + 5-octenoylcoa  (mitochondrion)
   Genes: HGNC:3151 and HGNC:4799 and HGNC:83

186. fatty acid beta oxidation(C8:1-->C6:1)m (FAOXC81C61m)
   coenzyme A(4-) + FAD + H2O + NAD(1-) + 5-octenoylcoa → acetyl-CoA(4-) + FADH2(2-) + H+ + 3-hexenoylcoa + NADH(2-)  (mitochondrion)
   Genes: HGNC:3151 and HGNC:4799 and HGNC:83 and HGNC:89

187. isomerization(C6:1)m (FAOXC61m)
   4 H+ + 3-hexenoylcoa → trans-hex-2-enoyl-CoA  (mitochondrion)
   Genes: HGNC:2703

188. fatty acid beta oxidation(C6:1-->C4:0)m (FAOXC61C4m)
   coenzyme A(4-) + H2O + trans-hex-2-enoyl-CoA + NAD(1-) → acetyl-CoA(4-) + butyryl-CoA(4-) + 5 H+ + NADH(2-)  (mitochondrion)
   Genes: HGNC:3151 and HGNC:4799 and HGNC:83

189. Beta oxidation of fatty acid (FAOXC184_6Z_9Z_12Z_15Zm)
   coenzyme A(4-) + FAD + H2O + NAD(1-) + (6Z,9Z,12Z,15Z)-octadecatetraenoyl-CoA(4-) → acetyl-CoA(4-) + C16:4 fatty acyl-coa, derived from C18:4 + FADH2(2-) + H+ + NADH(2-)  (mitochondrion)
   Genes: (HGNC:21497 and HGNC:4801 and HGNC:4803) or (HGNC:4801 and HGNC:4803 and HGNC:88) or (HGNC:4801 and HGNC:4803 and HGNC:89) or (HGNC:4801 and HGNC:4803 and HGNC:92)

190. Beta oxidation of fatty acid (FAOXC164_4Z_7Z_10Z_13Zm)
   C16:4 fatty acyl-coa, derived from C18:4 + coenzyme A(4-) + FAD + H2O + NAD(1-) + NADPH(4-) → acetyl-CoA(4-) + C14:3 fatty acyl-coa, derived from C18:3 + FADH2(2-) + NADH(2-) + NADP(3-)  (mitochondrion)
   Genes: (HGNC:14601 and HGNC:21497 and HGNC:2753 and HGNC:4801 and HGNC:4803) or (HGNC:14601 and HGNC:2753 and HGNC:4801 and HGNC:4803 and HGNC:88) or (HGNC:14601 and HGNC:2753 and HGNC:4801 and HGNC:4803 and HGNC:89) or (HGNC:14601 and HGNC:2753 and HGNC:4801 and HGNC:4803 and HGNC:92) or (HGNC:21497 and HGNC:2703 and HGNC:2753 and HGNC:4801 and HGNC:4803) or (HGNC:2703 and HGNC:2753 and HGNC:4801 and HGNC:4803 and HGNC:88) or (HGNC:2703 and HGNC:2753 and HGNC:4801 and HGNC:4803 and HGNC:89) or (HGNC:2703 and HGNC:2753 and HGNC:4801 and HGNC:4803 and HGNC:92)

191. Beta oxidation of fatty acid (FAOXC143_5Z_8Z_11Zm)
   C14:3 fatty acyl-coa, derived from C18:3 + coenzyme A(4-) + FAD + H2O + NAD(1-) → acetyl-CoA(4-) + C12:3 fatty acyl-coa, derived from C18:3 + FADH2(2-) + H+ + NADH(2-)  (mitochondrion)
   Genes: (HGNC:21497 and HGNC:4801 and HGNC:4803) or (HGNC:4801 and HGNC:4803 and HGNC:88) or (HGNC:4801 and HGNC:4803 and HGNC:89) or (HGNC:4801 and HGNC:4803 and HGNC:92)

192. Beta oxidation of fatty acid (FAOXC123_3Z_6Z_9Zm)
   C12:3 fatty acyl-coa, derived from C18:3 + coenzyme A(4-) + H2O + NAD(1-) → acetyl-CoA(4-) + C10:2 fatty acyl-coa, derived from C18:3 + H+ + NADH(2-)  (mitochondrion)
   Genes: (HGNC:14601 and HGNC:4801 and HGNC:4803) or (HGNC:2703 and HGNC:4801 and HGNC:4803)

193. Beta oxidation of fatty acid (FAOXC102_4Z_7Zm)
   C10:2 fatty acyl-coa, derived from C18:3 + coenzyme A(4-) + FAD + H2O + NAD(1-) + NADPH(4-) → acetyl-CoA(4-) + cis-3-octenoyl-CoA(4-) + FADH2(2-) + NADH(2-) + NADP(3-)  (mitochondrion)
   Genes: (HGNC:14601 and HGNC:2753 and HGNC:4801 and HGNC:4803 and HGNC:88) or (HGNC:14601 and HGNC:2753 and HGNC:4801 and HGNC:4803 and HGNC:89) or (HGNC:14601 and HGNC:2753 and HGNC:4801 and HGNC:4803 and HGNC:92) or (HGNC:2703 and HGNC:2753 and HGNC:4801 and HGNC:4803 and HGNC:88) or (HGNC:2703 and HGNC:2753 and HGNC:4801 and HGNC:4803 and HGNC:89) or (HGNC:2703 and HGNC:2753 and HGNC:4801 and HGNC:4803 and HGNC:92)

194. Beta oxidation of fatty acid (FAOXC81_5Zm)
   cis-3-octenoyl-CoA(4-) + coenzyme A(4-) + FAD + H2O + NAD(1-) → acetyl-CoA(4-) + (Z)-hex-3-enoyl-CoA(4-) + FADH2(2-) + H+ + NADH(2-)  (mitochondrion)
   Genes: (HGNC:4801 and HGNC:4803 and HGNC:88) or (HGNC:4801 and HGNC:4803 and HGNC:89)

195. Beta oxidation of fatty acid (FAOXC61_3Zm)
   (Z)-hex-3-enoyl-CoA(4-) + coenzyme A(4-) + H2O + NAD(1-) → acetyl-CoA(4-) + butyryl-CoA(4-) + H+ + NADH(2-)  (mitochondrion)
   Genes: (HGNC:14601 and HGNC:4801 and HGNC:4803) or (HGNC:2703 and HGNC:4801 and HGNC:4803)

196. Beta oxidation of long chain fatty acid (FAOXC2242046m)
   (7Z,10Z,13Z,16Z)-docosatetraenoyl-CoA(4-) + coenzyme A(4-) + FAD + H2O + NAD(1-) → acetyl-CoA(4-) + arachidonoyl-CoA(4-) + FADH2(2-) + H+ + NADH(2-)  (mitochondrion)
   Genes: (HGNC:21497 and HGNC:4801 and HGNC:4803) or (HGNC:30211 and HGNC:4801 and HGNC:4803) or (HGNC:4801 and HGNC:4803 and HGNC:88) or (HGNC:4801 and HGNC:4803 and HGNC:92)

197. Beta oxidation of long chain fatty acid (FAOXC204_5Z_8Z_11Z_14Zm)
   arachidonoyl-CoA(4-) + coenzyme A(4-) + FAD + H2O + NAD(1-) → acetyl-CoA(4-) + C18:4 fatty acyl-coa + FADH2(2-) + H+ + NADH(2-)  (mitochondrion)
   Genes: (HGNC:21497 and HGNC:4801 and HGNC:4803) or (HGNC:30211 and HGNC:4801 and HGNC:4803) or (HGNC:4801 and HGNC:4803 and HGNC:88) or (HGNC:4801 and HGNC:4803 and HGNC:92)

198. Beta oxidation of long chain fatty acid (FAOXC184_3Z_6Z_9Z_12Zm)
   C18:4 fatty acyl-coa + coenzyme A(4-) + H2O + NAD(1-) → acetyl-CoA(4-) + C16:3 fatty acyl-coa, derived from C18:3 + H+ + NADH(2-)  (mitochondrion)
   Genes: (HGNC:14601 and HGNC:4801 and HGNC:4803) or (HGNC:2703 and HGNC:4801 and HGNC:4803)

199. Beta oxidation of fatty acid (FAOXC2251836m)
   2 coenzyme A(4-) + docosa-4,7,10,13,16-pentaenoyl coenzyme A + 2 H2O + 2 NAD(1-) → 2 acetyl-CoA(4-) + 2 H+ + gamma-linolenoyl-CoA(4-) + 2 NADH(2-)  (mitochondrion)
   Genes: HGNC:89 or HGNC:90

200. Beta oxidation of long chain fatty acid (FAOXC2252053m)
   coenzyme A(4-) + docosa-4,7,10,13,16-pentaenoyl coenzyme A + H2O + NAD(1-) + dioxygen → acetyl-CoA(4-) + hydrogen peroxide + H+ + NADH(2-) + (5Z,8Z,11Z,14Z,17Z)-icosapentaenoyl-CoA(4-)  (mitochondrion)
   Genes: HGNC:89 or HGNC:90

201. fatty acid beta oxidation(C20:5-->C18:5)m (FAOXC205C185m)
   coenzyme A(4-) + FAD + H2O + NAD(1-) + (5Z,8Z,11Z,14Z,17Z)-icosapentaenoyl-CoA(4-) → 3,6,9,12,15-octadecapentenoylcoa + acetyl-CoA(4-) + FADH2(2-) + H+ + NADH(2-)  (mitochondrion)
   Genes: HGNC:4801 and HGNC:4803 and HGNC:92

202. isomerization(C18:5)m (FAOXC185m)
   3,6,9,12,15-octadecapentenoylcoa → 2,6,9,12,15-octadecapentenoylcoa  (mitochondrion)
   Genes: HGNC:2703

203. fatty acid beta oxidation(C18:5-->C16:4)m (FAOXC185C164m)
   2,6,9,12,15-octadecapentenoylcoa + coenzyme A(4-) + H2O + NAD(1-) → 4,7,10,13-hexadecatetraenoylcoa + acetyl-CoA(4-) + H+ + NADH(2-)  (mitochondrion)
   Genes: HGNC:4801 and HGNC:4803 and HGNC:92

204. Beta oxidation of fatty acid (FAOXC205_5Z_8Z_11Z_14Z_17Zm)
   coenzyme A(4-) + FAD + H2O + NAD(1-) + (5Z,8Z,11Z,14Z,17Z)-icosapentaenoyl-CoA(4-) → acetyl-CoA(4-) + C18:5 fatty acyl-coa, derived from C20:5 + FADH2(2-) + H+ + NADH(2-)  (mitochondrion)
   Genes: (HGNC:21497 and HGNC:4801 and HGNC:4803) or (HGNC:30211 and HGNC:4801 and HGNC:4803) or (HGNC:4801 and HGNC:4803 and HGNC:88) or (HGNC:4801 and HGNC:4803 and HGNC:92)

205. Beta oxidation of fatty acid (FAOXC185_3Z_6Z_9Z_12Z_15Zm)
   C18:5 fatty acyl-coa, derived from C20:5 + coenzyme A(4-) + H2O + NAD(1-) → acetyl-CoA(4-) + C16:4 fatty acyl-coa, derived from C18:4 + H+ + NADH(2-)  (mitochondrion)
   Genes: (HGNC:14601 and HGNC:4801 and HGNC:4803) or (HGNC:2703 and HGNC:4801 and HGNC:4803)

206. Beta oxidation of long chain fatty acid (FAOXC226205m)
   docosahexaenoyl-CoA(4-) + coenzyme A(4-) + FAD + H2O + NAD(1-) + NADPH(4-) → acetyl-CoA(4-) + FADH2(2-) + NADH(2-) + NADP(3-) + (5Z,8Z,11Z,14Z,17Z)-icosapentaenoyl-CoA(4-)  (mitochondrion)
   Genes: (HGNC:14601 and HGNC:21497 and HGNC:2753 and HGNC:4801 and HGNC:4803) or (HGNC:14601 and HGNC:2753 and HGNC:30211 and HGNC:4801 and HGNC:4803) or (HGNC:14601 and HGNC:2753 and HGNC:4801 and HGNC:4803 and HGNC:88) or (HGNC:14601 and HGNC:2753 and HGNC:4801 and HGNC:4803 and HGNC:92) or (HGNC:21497 and HGNC:2703 and HGNC:2753 and HGNC:4801 and HGNC:4803) or (HGNC:2703 and HGNC:2753 and HGNC:30211 and HGNC:4801 and HGNC:4803) or (HGNC:2703 and HGNC:2753 and HGNC:4801 and HGNC:4803 and HGNC:88) or (HGNC:2703 and HGNC:2753 and HGNC:4801 and HGNC:4803 and HGNC:92)

207. Octanoyl-CoA:L-carnitine O-octanoyltransferase EC:2.3.1.137 (r0636)
   O-octanoyl-L-carnitine + coenzyme A(4-) → (R)-carnitine + octanoyl-CoA(4-)  (mitochondrion)

208. Hexanoyl-CoA:acetyl-CoA C-acyltransferase Fatty acid elongation in mitochondria / Fatty acid metabolism EC:2.3.1.16 (r0732)
   3-oxooctanoyl-CoA + coenzyme A(4-) → acetyl-CoA(4-) + 4 H+ + hexanoyl-CoA(4-)  (mitochondrion)
   Genes: (HGNC:4803 and HGNC:82) or (HGNC:4803 and HGNC:83)

209. hexanoyl(n-C6:0)-CoA transport (HEXCOAACBP)
   hexanoyl-CoA(4-) [mitochondrion] → hexanoyl-CoA(4-) [cytoplasm]
   Genes: HGNC:2690

210. Beta oxidation of med/long chain fatty acid (FAOXC6040m)
   coenzyme A(4-) + FAD + H2O + hexanoyl-CoA(4-) + NAD(1-) → acetyl-CoA(4-) + butyryl-CoA(4-) + FADH2(2-) + H+ + NADH(2-)  (mitochondrion)
   Genes: (HGNC:4801 and HGNC:4803 and HGNC:88) or (HGNC:4801 and HGNC:4803 and HGNC:89) or (HGNC:4801 and HGNC:4803 and HGNC:90) or (HGNC:4801 and HGNC:4803 and HGNC:91)

211. fatty acid beta oxidation(C11-->C9)m (FAOXC11C9m)
   coenzyme A(4-) + FAD + H2O + 3 H+ + NAD(1-) + undecanoylcoa → acetyl-CoA(4-) + FADH2(2-) + NADH(2-) + nonanoyl-CoA  (mitochondrion)
   Genes: HGNC:3151 and HGNC:4799 and HGNC:83 and HGNC:89

212. fatty acid beta oxidation(C9-->C7)m (FAOXC9C7m)
   coenzyme A(4-) + FAD + H2O + NAD(1-) + nonanoyl-CoA → acetyl-CoA(4-) + FADH2(2-) + H+ + heptanoyl-CoA + NADH(2-)  (mitochondrion)
   Genes: HGNC:3151 and HGNC:4799 and HGNC:83 and HGNC:89

213. fatty acid beta oxidation(C7-->C5)m (FAOXC7C5m)
   coenzyme A(4-) + FAD + H2O + heptanoyl-CoA + NAD(1-) → acetyl-CoA(4-) + FADH2(2-) + H+ + NADH(2-) + pentanoyl-CoA  (mitochondrion)
   Genes: HGNC:3151 and HGNC:4799 and HGNC:83 and HGNC:89

214. fatty acid beta oxidation(C5-->C3)m (FAOXC5C3x)
   coenzyme A(4-) + FAD + H2O + NAD(1-) + pentanoyl-CoA → acetyl-CoA(4-) + FADH2(2-) + 5 H+ + NADH(2-) + propionyl-CoA(4-)  (mitochondrion)
   Genes: HGNC:3151 and HGNC:4799 and HGNC:83 and HGNC:90

215. fatty acid beta oxidation(C12:1-->C10:1)m (FAOXC121C101m)
   coenzyme A(4-) + 5-dodecenoylcoa + FAD + H2O + NAD(1-) → acetyl-CoA(4-) + trans-dec-3-enoyl-CoA(4-) + FADH2(2-) + H+ + NADH(2-)  (mitochondrion)
   Genes: HGNC:3151 and HGNC:4799 and HGNC:83 and HGNC:89

216. fatty acid beta oxidation(C13-->C11)m (FAOXC13C11m)
   coenzyme A(4-) + FAD + H2O + NAD(1-) + tridecanoylcoa → acetyl-CoA(4-) + FADH2(2-) + H+ + NADH(2-) + undecanoylcoa  (mitochondrion)
   Genes: HGNC:4801 and HGNC:4803 and HGNC:92

217. fatty acid beta oxidation(C14:1-->C12:1)m (FAOXC141C121m)
   coenzyme A(4-) + FAD + H2O + NAD(1-) + 7-tetradecenoylcoa → acetyl-CoA(4-) + 5-dodecenoylcoa + FADH2(2-) + H+ + NADH(2-)  (mitochondrion)
   Genes: HGNC:4801 and HGNC:4803 and HGNC:92

218. fatty acid beta oxidation(C15-->C13)m (FAOXC15C13m)
   coenzyme A(4-) + FAD + H2O + NAD(1-) + pentadecanoyl Coenzyme A → acetyl-CoA(4-) + FADH2(2-) + H+ + NADH(2-) + tridecanoylcoa  (mitochondrion)
   Genes: HGNC:4801 and HGNC:4803 and HGNC:92

219. fatty acid beta oxidation(C16:2-->C14:2)m (FAOXC162C142m)
   coenzyme A(4-) + FAD + H2O + 7,10-hexadecadienoylcoa + NAD(1-) → acetyl-CoA(4-) + FADH2(2-) + H+ + NADH(2-) + (3E,5Z)-tetradecadienoyl-CoA(4-)  (mitochondrion)
   Genes: HGNC:4801 and HGNC:4803 and HGNC:92

220. fatty acid beta oxidation(C16:3-->C14:3)m (FAOXC163C143m)
   coenzyme A(4-) + FAD + H2O + 7,10,13-hexadecatrienoylcoa + NAD(1-) → 5,8,11-tetradecatrienoylcoa + acetyl-CoA(4-) + FADH2(2-) + H+ + NADH(2-)  (mitochondrion)
   Genes: HGNC:4801 and HGNC:4803 and HGNC:92

221. fatty acid beta oxidation(C18:2-->C16:2)m (FAOXC182C162m)
   coenzyme A(4-) + FAD + H2O + linoleoyl-CoA + NAD(1-) → acetyl-CoA(4-) + FADH2(2-) + H+ + 7,10-hexadecadienoylcoa + NADH(2-)  (mitochondrion)
   Genes: HGNC:4801 and HGNC:4803 and HGNC:92

222. fatty acid beta oxidation(C18:3-->C16:3)m (FAOXC183C163m)
   coenzyme A(4-) + FAD + H2O + alpha-linolenoyl-CoA + NAD(1-) → acetyl-CoA(4-) + FADH2(2-) + H+ + 7,10,13-hexadecatrienoylcoa + NADH(2-)  (mitochondrion)
   Genes: HGNC:4801 and HGNC:4803 and HGNC:92

223. fatty acid beta oxidation (C18:4-->C16:3)m (FAOXC184C163m)
   2,6,9,12-octadecatetraenoylcoa + coenzyme A(4-) + H2O + NAD(1-) → 4,7,10-hexadecatrienoylcoa + acetyl-CoA(4-) + H+ + NADH(2-)  (mitochondrion)
   Genes: HGNC:4801 and HGNC:4803

224. fatty acid beta oxidation(C20:4-->C18:4)m (FAOXC204C184m)
   coenzyme A(4-) + 5,8,11,14-eicosatetraenoylcoa + FAD + H2O + NAD(1-) → 3,6,9,12-octadecatetraenoylcoa + acetyl-CoA(4-) + FADH2(2-) + H+ + NADH(2-)  (mitochondrion)
   Genes: HGNC:4801 and HGNC:4803 and HGNC:92

225. isomerization of (C18:4)m (FAOXC184m)
   3,6,9,12-octadecatetraenoylcoa → 2,6,9,12-octadecatetraenoylcoa  (mitochondrion)
   Genes: HGNC:2703

226. fatty acid beta oxidation(C22:5-->C20:4)m (FAOXC225C204m)
   2,7,10,13,16-docosapentenoylcoa + coenzyme A(4-) + H2O + NAD(1-) → acetyl-CoA(4-) + 5,8,11,14-eicosatetraenoylcoa + H+ + NADH(2-)  (mitochondrion)
   Genes: HGNC:4801 and HGNC:4803

227. fatty acid beta oxidation(C22:6-->C20:5)m (FAOXC226C205m)
   2,7,10,13,16,19-docosahexenoylcoa + coenzyme A(4-) + H2O + NAD(1-) → acetyl-CoA(4-) + H+ + NADH(2-) + (5Z,8Z,11Z,14Z,17Z)-icosapentaenoyl-CoA(4-)  (mitochondrion)
   Genes: HGNC:4801 and HGNC:4803 and HGNC:92

228. fatty acid beta oxidation trans(C16:2-->C14:2)m (FAOXTC162TC142m)
   coenzyme A(4-) + FAD + H2O + NAD(1-) + trans7,10-hexadecadienoylcoa → acetyl-CoA(4-) + FADH2(2-) + H+ + NADH(2-) + (3E,5Z)-tetradecadienoyl-CoA(4-)  (mitochondrion)
   Genes: HGNC:4801 and HGNC:4803 and HGNC:92

229. fatty acid beta oxidation trans(C18:2-->C16:2)m (FAOXTC182TC162m)
   coenzyme A(4-) + FAD + H2O + linoelaidyl coenzyme A + NAD(1-) → acetyl-CoA(4-) + FADH2(2-) + H+ + NADH(2-) + trans7,10-hexadecadienoylcoa  (mitochondrion)
   Genes: HGNC:4801 and HGNC:4803 and HGNC:92

230. fatty acid beta oxidation(C16:2-->C16:2OH)m (FAOXC162C162OHm)
   FAD + H2O + trans7,10-hexadecadienoylcoa → 3-hydroxy trans7,10-hexadecadienoylcoa + FADH2(2-)  (mitochondrion)
   Genes: HGNC:4801 and HGNC:92

231. transport of 3-hydroxy trans7,10-hexadecadienoylcoa from mitochondria into cytosol (C162ACBP)
   3-hydroxy trans7,10-hexadecadienoylcoa [mitochondrion] ⇌ 3-hydroxy trans7,10-hexadecadienoylcoa [cytoplasm]
   Genes: HGNC:2690

232. Beta oxidation of fatty acid (FAOXC101_4Em)
   C10:1 fatty acyl-coa, derived from C18:2 + coenzyme A(4-) + FAD + H2O + NAD(1-) + NADPH(4-) → acetyl-CoA(4-) + FADH2(2-) + NADH(2-) + NADP(3-) + octanoyl-CoA(4-)  (mitochondrion)
   Genes: (HGNC:14601 and HGNC:2753 and HGNC:4801 and HGNC:4803 and HGNC:88) or (HGNC:14601 and HGNC:2753 and HGNC:4801 and HGNC:4803 and HGNC:89) or (HGNC:14601 and HGNC:2753 and HGNC:4801 and HGNC:4803 and HGNC:92) or (HGNC:2703 and HGNC:2753 and HGNC:4801 and HGNC:4803 and HGNC:88) or (HGNC:2703 and HGNC:2753 and HGNC:4801 and HGNC:4803 and HGNC:89) or (HGNC:2703 and HGNC:2753 and HGNC:4801 and HGNC:4803 and HGNC:92)

233. (S)-Hydroxyoctanoyl-CoA hydro-lyase Fatty acid elongation in mitochondria / Fatty acid metabolism EC:4.2.1.17 (r0731)
   trans-oct-2-enoyl-CoA + H2O → (S)-3-hydroxyoctanoyl-CoA  (mitochondrion)
   Genes: HGNC:3151 and HGNC:3247 and HGNC:4801

234. (S)-Hydroxyoctanoyl-CoA:NAD+ oxidoreductase Fatty acid elongation in mitochondria / Fatty acid metabolism EC:1.1.1.211 (r0730)
   (S)-3-hydroxyoctanoyl-CoA + NAD(1-) → 3-oxooctanoyl-CoA + H+ + NADH(2-)  (mitochondrion)
   Genes: HGNC:4799 or (HGNC:4801 and HGNC:4803)

235. RE2999 (RE2999M)
   trans-2-cis,cis-5,8-tetradecatrienoyl-CoA ⇌ (3E,5Z,8Z)-tetradecatrienoyl-CoA  (mitochondrion)
   Genes: HGNC:14601 or HGNC:2703 or HGNC:3247

236. RE3000 (RE3000M)
   (3E,5Z,8Z)-tetradecatrienoyl-CoA ⇌ trans-2-cis,cis-4,8-tetradecatrienoyl-CoA  (mitochondrion)
   Genes: HGNC:3149

237. RE2998 (RE2998M)
   cis,cis-myristo-5,8-dienoyl-CoA + dioxygen → trans-2-cis,cis-5,8-tetradecatrienoyl-CoA + hydrogen peroxide  (mitochondrion)
   Genes: HGNC:119

238. RE2992 (RE2992M)
   3Z,7Z,10Z-hexadecatrienoyl-CoA ⇌ trans,cis,cis-2,7,10-hexadecatrienoyl-CoA  (mitochondrion)
   Genes: HGNC:14601 or HGNC:2703 or HGNC:3247

239. fatty acid beta oxidation(C14:1-->C14:1OH)m (FAOXC141C141OHm)
   FAD + H2O + 7-tetradecenoylcoa → 3-hydroxy tetradecenoyl-7-coa + FADH2(2-)  (mitochondrion)
   Genes: HGNC:4801 and HGNC:92

240. transport of 3-hydroxytetradecenoyl coa from mitochondria into cytosol (C141ACBP)
   3-hydroxy tetradecenoyl-7-coa [mitochondrion] ⇌ 3-hydroxy tetradecenoyl-7-coa [cytoplasm]
   Genes: HGNC:2690

241. (5-Glutamyl)-peptide:amino-acid 5-glutamyltransferase Arachidonic acid metabolism EC:2.3.2.2 (r0641), EC 3.4.19.14
   H2O + leukotriene C4(2-) ⇌ L-glutamate(1-) + leukotriene D4  (cytoplasm)
   Genes: HGNC:4250 or HGNC:4251 or HGNC:4260 or HGNC:26891 or HGNC:4259 or HGNC:16437 or HGNC:18596 or HGNC:33426

242. (S)-3-Hydroxyhexadecanoyl-CoA:NAD+ oxidoreductase Fatty acid elongation in mitochondria / Fatty acid metabolism EC:1.1.1.35 EC:1.1.1.211 (r0715)
   (S)-3-hydroxypalmitoyl-CoA(4-) + NAD(1-) → 3-oxopalmitoyl-CoA(4-) + H+ + NADH(2-)  (peroxisome)
   Genes: HGNC:3247 or HGNC:5213

243. RE0512 (RE0512X)
   (3S)-3-hydroxylinoleoyl-CoA + NAD(1-) ⇌ 3-oxolinoleoyl-CoA + H+ + NADH(2-)  (peroxisome)
   Genes: HGNC:3247 or HGNC:5213

244. RE1531 (RE1531X)
   3-oxolinoleoyl-CoA + coenzyme A(4-) ⇌ cis,cis-palmito-7,10-dienoyl-CoA + acetyl-CoA(4-)  (peroxisome)
   Genes: HGNC:82

245. RE1517 (RE1517X)
   cis,cis-palmito-7,10-dienoyl-CoA + FAD ⇌ trans,cis,cis-2,7,10-hexadecatrienoyl-CoA + FADH2(2-)  (peroxisome)

246. RE1522 (RE1522X)
   trans,cis,cis-2,7,10-hexadecatrienoyl-CoA + H2O ⇌ (3S)-3-hydroxy-cis,cis-palmito-7,10-dienoyl-CoA  (peroxisome)
   Genes: HGNC:3247

247. RE1525 (RE1525X)
   (3S)-3-hydroxy-cis,cis-palmito-7,10-dienoyl-CoA + NAD(1-) ⇌ 3-oxo-cis,cis-7,10-hexadecadienoyl-CoA + H+ + NADH(2-)  (peroxisome)
   Genes: HGNC:3247 or HGNC:5213

248. RE1532 (RE1532X)
   3-oxo-cis,cis-7,10-hexadecadienoyl-CoA + coenzyme A(4-) ⇌ cis,cis-myristo-5,8-dienoyl-CoA + acetyl-CoA(4-)  (peroxisome)
   Genes: HGNC:82

249. RE1518 (RE1518X)
   cis,cis-myristo-5,8-dienoyl-CoA + FAD ⇌ trans-2-cis,cis-5,8-tetradecatrienoyl-CoA + FADH2(2-)  (peroxisome)

250. RE1521 (RE1521X)
   trans-2-cis,cis-5,8-tetradecatrienoyl-CoA + H2O ⇌ 3(S)-hydroxy-5Z,8Z-tetradecadienoyl-CoA  (peroxisome)
   Genes: HGNC:3247

251. RE1526 (RE1526X)
   3(S)-hydroxy-5Z,8Z-tetradecadienoyl-CoA + NAD(1-) ⇌ 3-oxo-cis,cis-5,8-tetradecadienoyl-CoA + H+ + NADH(2-)  (peroxisome)
   Genes: HGNC:3247 or HGNC:5213

252. RE1533 (RE1533X)
   3-oxo-cis,cis-5,8-tetradecadienoyl-CoA + coenzyme A(4-) + 4 H+ ⇌ (3Z,6Z)-dodecadienoyl-CoA + acetyl-CoA(4-)  (peroxisome)
   Genes: HGNC:82

253. RE1573 (RE1573X)
   (3Z,6Z)-dodecadienoyl-CoA ⇌ (2-trans,6-cis)-dodeca-2,6-dienoyl-CoA  (peroxisome)
   Genes: HGNC:14601 or HGNC:5213

254. RE1520 (RE1520X)
   H2O + (2-trans,6-cis)-dodeca-2,6-dienoyl-CoA ⇌ (3S)-3-hydroxydodec-cis-6-enoyl-CoA + 4 H+  (peroxisome)
   Genes: HGNC:3247

255. RE1527 (RE1527X)
   (3S)-3-hydroxydodec-cis-6-enoyl-CoA + NAD(1-) ⇌ 3-oxolaur-6-cis-enoyl-CoA + H+ + NADH(2-)  (peroxisome)
   Genes: HGNC:3247 or HGNC:5213

256. RE1534 (RE1534X)
   3-oxolaur-6-cis-enoyl-CoA + coenzyme A(4-) + 4 H+ ⇌ acetyl-CoA(4-) + cis-dec-4-enoyl-CoA  (peroxisome)
   Genes: HGNC:82

257. RE2988 (RE2988X)
   3-oxo-dihomo-gama-linolenoyl-CoA + coenzyme A(4-) ⇌ acetyl-CoA(4-) + gamma-linolenoyl-CoA(4-)  (peroxisome)
   Genes: HGNC:82

258. RE2989 (RE2989X)
   3-oxo-6Z,9Z,12Z-octadecatrienoyl-CoA + coenzyme A(4-) ⇌ 4Z,7Z,10Z-hexadecatrienoyl-CoA + acetyl-CoA(4-)  (peroxisome)
   Genes: HGNC:82

259. RE2994 (RE2994X)
   4Z,7Z,10Z-hexadecatrienoyl-CoA + dioxygen → 2E,4Z,7Z,10Z-hexadecatetraenoyl-CoA + hydrogen peroxide  (peroxisome)
   Genes: HGNC:119 or HGNC:120 or HGNC:121

260. RE2993 (RE2993X)
   2E,4Z,7Z,10Z-hexadecatetraenoyl-CoA + H+ + NADPH(4-) ⇌ 3Z,7Z,10Z-hexadecatrienoyl-CoA + NADP(3-)  (peroxisome)
   Genes: HGNC:2754

261. RE2992 (RE2992X)
   3Z,7Z,10Z-hexadecatrienoyl-CoA ⇌ trans,cis,cis-2,7,10-hexadecatrienoyl-CoA  (peroxisome)
   Genes: HGNC:14601 or HGNC:3247

262. RE2996 (RE2996X)
   2-trans-cis,cis,cis,cis-4,8,11,14-eicosapentaenoyl-CoA + H+ + NADPH(4-) ⇌ trans-3-cis-8,11,14-eicosatetraenoyl-CoA + NADP(3-)  (peroxisome)
   Genes: HGNC:2754

263. RE3002 (RE3002X)
   trans-2-cis,cis,cis-8,11,14-eicosatetraenoyl-CoA ⇌ trans-3-cis-8,11,14-eicosatetraenoyl-CoA  (peroxisome)
   Genes: HGNC:14601 or HGNC:3247

264. fatty acid alpha oxidation(2-Hydroxyphytanoyl-CoA)(nadp)x (FAOXC15NADPx)
   H2O + NADP(3-) + 2-hydroxyphytanoyl-CoA(4-) → formyl-CoA(4-) + 2 H+ + NADPH(4-) + pristanic acid  (peroxisome)
   Genes: HGNC:17856 and HGNC:403

265. fatty acid beta oxidation(C10:2-->C10:1)x (FAOXC102C101x)
   (2-trans,4-cis)-deca-2,4-dienoyl-CoA + NADPH(4-) → trans-dec-3-enoyl-CoA(4-) + 3 H+ + NADP(3-)  (peroxisome)
   Genes: HGNC:2754

266. isomerization(C10:1)x (FAOXC101x)
   trans-dec-3-enoyl-CoA(4-) → trans-dec-2-enoyl-CoA(4-)  (peroxisome)
   Genes: HGNC:14601 or HGNC:3247

267. fatty acid beta oxidation(C10:1-->C8:0)x (FAOXC101C8x)
   coenzyme A(4-) + trans-dec-2-enoyl-CoA(4-) + H2O + NAD(1-) → acetyl-CoA(4-) + H+ + NADH(2-) + octanoyl-CoA(4-)  (peroxisome)
   Genes: HGNC:3247 and HGNC:5213 and HGNC:82

268. RE3158 (RE3158X)
   3-oxo-all-cis-6,9,12,15,18-tetracosapentaenoyl-CoA + coenzyme A(4-) ⇌ Adrenoyl-CoA + acetyl-CoA(4-)  (peroxisome)
   Genes: HGNC:82

269. RE2987 (RE2987X)
   3(S)-hydroxy-dihomo-gama-linolenoyl-CoA + NAD(1-) ⇌ 3-oxo-dihomo-gama-linolenoyl-CoA + H+ + NADH(2-)  (peroxisome)
   Genes: HGNC:3247 or HGNC:5213

270. RE2991 (RE2991X)
   3(S)-hydroxy-6Z,9Z,12Z-octadecatrienoyl-CoA + NAD(1-) ⇌ 3-oxo-6Z,9Z,12Z-octadecatrienoyl-CoA + H+ + NADH(2-)  (peroxisome)
   Genes: HGNC:3247 or HGNC:5213

271. RE3076 (RE3076X)
   H2O + NAD(1-) + Pristanal c ⇌ 2 H+ + NADH(2-) + pristanic acid  (peroxisome)

272. RE3082 (RE3082X)
   3(R)-hydroxy-pristanoyl-CoA + NAD(1-) ⇌ 3-oxopristanoyl-CoA(4-) + H+ + NADH(2-)  (peroxisome)
   Genes: HGNC:3247 or HGNC:5213

273. RE3156 (RE3156X)
   3(S)-hydroxy-tetracosa-6,9,12,15,18-all-cis-pentaenoyl-CoA + NAD(1-) ⇌ 3-oxo-all-cis-6,9,12,15,18-tetracosapentaenoyl-CoA + H+ + NADH(2-)  (peroxisome)
   Genes: HGNC:3247 or HGNC:5213

274. fatty acid activation(C15)x (FAOXC15ATPx)
   ATP(4-) + coenzyme A(4-) + pristanic acid → AMP(2-) + diphosphate(3-) + pristanoyl-CoA  (peroxisome)
   Genes: HGNC:10996

275. RE3074 (RE3074X)
   (2R,6S,10S)-pristanate + ATP(4-) + coenzyme A(4-) ⇌ (2S)-pristanoyl-CoA + AMP(2-) + diphosphate(3-)  (peroxisome)
   Genes: HGNC:10996 or HGNC:16496 or HGNC:16526 or HGNC:3569 or HGNC:3570 or HGNC:3571

276. fatty acid beta oxidation(C15br-->C13br)x (FAOXC15BRC13BRx)
   coenzyme A(4-) + H2O + NAD(1-) + dioxygen + pristanoyl-CoA → hydrogen peroxide + H+ + NADH(2-) + propionyl-CoA(4-) + 4,8,12-trimethyltridecanoyl-CoA(4-)  (peroxisome)
   Genes: HGNC:121 and HGNC:3247 and HGNC:5213 and HGNC:82

277. fatty acid beta oxidation(C13br-->C11br)x (FAOXC13BRC11BRx)
   coenzyme A(4-) + H2O + NAD(1-) + dioxygen + 4,8,12-trimethyltridecanoyl-CoA(4-) → acetyl-CoA(4-) + hydrogen peroxide + H+ + NADH(2-) + 2,6,10-trimethyl undecanoylcoa  (peroxisome)
   Genes: HGNC:121 and HGNC:3247 and HGNC:5213 and HGNC:82

278. fatty acid beta oxidation(C11br-->C9br)x (FAOXC11BRC9BRx)
   coenzyme A(4-) + H2O + NAD(1-) + dioxygen + 2,6,10-trimethyl undecanoylcoa → 4,8 dimethylnonanoyl-CoA + hydrogen peroxide + H+ + NADH(2-) + propionyl-CoA(4-)  (peroxisome)
   Genes: HGNC:121 and HGNC:3247 and HGNC:5213 and HGNC:82

279. Peroxisomal lumped long chain fatty acid oxidation (FAOXCPRIST1x)
   coenzyme A(4-) + H2O + NAD(1-) + dioxygen + pristanoyl-CoA → C13 (trimethyl) fatty acyl-coa + hydrogen peroxide + H+ + NADH(2-) + propionyl-CoA(4-)  (peroxisome)
   Genes: (HGNC:10606 and HGNC:121 and HGNC:2754 and (HGNC:3247 or HGNC:5213)) or (HGNC:121 and HGNC:2754 and (HGNC:3247 or HGNC:5213) and HGNC:82)

280. Peroxisomal lumped long chain fatty acid oxidation (FAOXCPRIST2x)
   C13 (trimethyl) fatty acyl-coa + coenzyme A(4-) + H2O + NAD(1-) + dioxygen → acetyl-CoA(4-) + C11 (trimethyl) fatty acyl-coa + hydrogen peroxide + H+ + NADH(2-)  (peroxisome)
   Genes: (HGNC:10606 and HGNC:121 and HGNC:2754 and (HGNC:3247 or HGNC:5213)) or (HGNC:121 and HGNC:2754 and (HGNC:3247 or HGNC:5213) and HGNC:82)

281. Peroxisomal lumped long chain fatty acid oxidation (FAOXCPRIST3x)
   C11 (trimethyl) fatty acyl-coa + coenzyme A(4-) + H2O + NAD(1-) + dioxygen → 4,8 dimethylnonanoyl-CoA + hydrogen peroxide + H+ + NADH(2-) + propionyl-CoA(4-)  (peroxisome)
   Genes: (HGNC:10606 and HGNC:121 and HGNC:2754 and (HGNC:3247 or HGNC:5213)) or (HGNC:121 and HGNC:2754 and (HGNC:3247 or HGNC:5213) and HGNC:82)

282. Octanoyl-CoA:L-carnitine O-octanoyltransferase EC:2.3.1.137 (r0637)
   (R)-carnitine + octanoyl-CoA(4-) → O-octanoyl-L-carnitine + coenzyme A(4-)  (peroxisome)
   Genes: HGNC:2366

283. Palmitoyl-CoA:L-carnitine O-palmitoyltransferase Fatty acid metabolism EC:2.3.1.21 (r0433)
   O-malonylcarnitine + coenzyme A(4-) → (R)-carnitine + H+ + malonyl-CoA(5-)  (peroxisome)
   Genes: HGNC:2342 or HGNC:2366

284. Palmitoyl-CoA:L-carnitine O-palmitoyltransferase Fatty acid metabolism EC:2.3.1.21 (r0440)
   (R)-carnitine + linoleoyl-CoA → coenzyme A(4-) + O-linoelaidylcarnitine  (peroxisome)

285. production of adipoyl carnitine (ADPCOACROT)
   adipoyl-CoA + (R)-carnitine ⇌ adipoyl carnitine + coenzyme A(4-)  (peroxisome)
   Genes: HGNC:2366

286. fatty acid beta oxidation(C10:2-->C8:1)x (FAOXC102C81x)
   2,7-decadienoylcoa + coenzyme A(4-) + H2O + NAD(1-) → acetyl-CoA(4-) + H+ + NADH(2-) + 5-octenoylcoa  (peroxisome)
   Genes: HGNC:3247 and HGNC:5213 and HGNC:82

287. fatty acid beta oxidation(C8:1-->C6:1)x (FAOXC81C61x)
   coenzyme A(4-) + H2O + NAD(1-) + dioxygen + 5-octenoylcoa → acetyl-CoA(4-) + hydrogen peroxide + H+ + 3-hexenoylcoa + NADH(2-)  (peroxisome)
   Genes: HGNC:119 and HGNC:3247 and HGNC:5213 and HGNC:82

288. isomerization(C6:1)x (FAOXC61x)
   4 H+ + 3-hexenoylcoa → trans-hex-2-enoyl-CoA  (peroxisome)
   Genes: HGNC:14601 or HGNC:3247

289. fatty acid beta oxidation(C6:1-->C4:0)x (FAOXC61C4x)
   coenzyme A(4-) + H2O + trans-hex-2-enoyl-CoA + NAD(1-) → acetyl-CoA(4-) + butyryl-CoA(4-) + 5 H+ + NADH(2-)  (peroxisome)
   Genes: HGNC:3247 and HGNC:5213 and HGNC:82

290. fatty acid beta oxidation(C10DC-->C8DC) (FAOXC10DCC8DCx)
   coenzyme A(4-) + H2O + NAD(1-) + dioxygen + sebacoylcoa → acetyl-CoA(4-) + hydrogen peroxide + H+ + NADH(2-) + suberylcoa  (peroxisome)
   Genes: HGNC:119 and HGNC:3247 and HGNC:5213 and HGNC:82

291. fatty acid beta oxidation(C8DC-->C6DC)x (FAOXC8DCC6DCx)
   coenzyme A(4-) + H2O + NAD(1-) + dioxygen + suberylcoa → acetyl-CoA(4-) + adipoyl-CoA + hydrogen peroxide + H+ + NADH(2-)  (peroxisome)
   Genes: HGNC:119 and HGNC:3247 and HGNC:5213 and HGNC:82

292. fatty acid beta oxidation(C6DC-->C4DC)x (FAOXC6DCC4DCx)
   adipoyl-CoA + coenzyme A(4-) + H2O + NAD(1-) + dioxygen → acetyl-CoA(4-) + hydrogen peroxide + H+ + NADH(2-) + succinyl-CoA(5-)  (peroxisome)
   Genes: HGNC:119 and HGNC:3247 and HGNC:5213 and HGNC:82

293. production of succinyl carnitine (SUCCCROT)
   (R)-carnitine + succinyl-CoA(5-) ⇌ succinyl carnitine + coenzyme A(4-)  (peroxisome)
   Genes: HGNC:2366

294. fatty acid beta xoidation(C12:1-->C10)x (FAOXC121C10x)
   coenzyme A(4-) + trans-dodec-2-enoyl-CoA(4-) + H2O + NAD(1-) → acetyl-CoA(4-) + decanoyl-CoA(4-) + H+ + NADH(2-)  (peroxisome)
   Genes: HGNC:3247 and HGNC:5213 and HGNC:82

295. Beta oxidation of long chain fatty acid (FAOXC10080x)
   coenzyme A(4-) + decanoyl-CoA(4-) + H2O + NAD(1-) + dioxygen → acetyl-CoA(4-) + hydrogen peroxide + H+ + NADH(2-) + octanoyl-CoA(4-)  (peroxisome)
   Genes: (HGNC:10606 and HGNC:119 and (HGNC:3247 or HGNC:5213)) or (HGNC:119 and (HGNC:3247 or HGNC:5213) and HGNC:82)

296. fatty acid beta oxidation(C8-->C6)x (FAOXC8C6x)
   coenzyme A(4-) + H2O + NAD(1-) + dioxygen + octanoyl-CoA(4-) → acetyl-CoA(4-) + hydrogen peroxide + H+ + hexanoyl-CoA(4-) + NADH(2-)  (peroxisome)
   Genes: HGNC:119 and HGNC:3247 and HGNC:5213 and HGNC:82

297. fatty acid beta oxidation(C12:3-->C10:2)x (FAOXC123C102x)
   2,6,9-dodecatrienoylcoa + coenzyme A(4-) + H2O + NAD(1-) → acetyl-CoA(4-) + 4,7-decadienoylcoa + H+ + NADH(2-)  (peroxisome)
   Genes: HGNC:3247 and HGNC:5213 and HGNC:82

298. fatty acid beta oxidation(C10:2-->C10:3)x (FAOXC102C103x)
   4,7-decadienoylcoa + dioxygen → 2,4,7-decatrienoylcoa + hydrogen peroxide  (peroxisome)
   Genes: HGNC:119

299. fatty acid beta oxidation(C10:3-->C10:2)x (FAOXC103C102x)
   2,4,7-decatrienoylcoa + H+ + NADPH(4-) → 3,7-decadienoylcoa + NADP(3-)  (peroxisome)
   Genes: HGNC:2754

300. isomerization(C10:2)x (FAOXC102x)
   3,7-decadienoylcoa → 2,7-decadienoylcoa  (peroxisome)
   Genes: HGNC:14601 or HGNC:3247

301. fatty acid beta oxidation(C12DC-->C10DC)x (FAOXC12DCC10DCx)
   dodecanedioylcoa + coenzyme A(4-) + H2O + NAD(1-) + dioxygen → acetyl-CoA(4-) + hydrogen peroxide + H+ + NADH(2-) + sebacoylcoa  (peroxisome)
   Genes: HGNC:119 and HGNC:3247 and HGNC:5213 and HGNC:82

302. production of sebacoyl carnitine (SEBCOACROT)
   (R)-carnitine + sebacoylcoa ⇌ sebacoyl carnitine + coenzyme A(4-)  (peroxisome)
   Genes: HGNC:2366

303. production of dodecanedioyl carnitine (FAOXC12DCx)
   dodecanedioylcoa + (R)-carnitine ⇌ dodecanedioyl carnitine + coenzyme A(4-)  (peroxisome)
   Genes: HGNC:2366